Gut microbiome atlas model msp_0762: Methane metabolism
Organism: Ruminococcaceae bacterium UBA1821 / [Clostridium] sp. CAG:678 (metagenomic species pangenome msp_0762)
4 reactions.
The model file names no subsystems; reactions are grouped by the subsystem or pathway that their identifiers have in BiGG, VMH, KEGG or MetaCyc, so a group may be only a fragment of its pathway.

reaction | equation | compartment | EC | gene rule | PMID
ATP:D-fructose-6-phosphate 1-phosphotransferase | ATP + D-fructose-6-phosphate => ADP + D-fructose-1,6-bisphosphate | cytosol | 2.7.1.11 | - | -
D-Fructose-1,6-bisphosphate D-glyceraldehyde-3-phosphate-lyase | D-fructose-1,6-bisphosphate <=> Glycerone-phosphate + Glyceraldehyde3-phosphate | cytosol | 4.1.2.13 | - | -
carbon-monoxide,water:ferredoxin oxidoreductase | H2O + CO + Oxidizedferredoxin <=> CO2 + 3 H+ + Reducedferredoxin | cytosol | 1.2.7.4 | - | -
rxn07849 | H2O + Formylmethanofuran <=> Formate + Methanofuran | cytosol | 1.2.99.5 | - | -